Transport in Anaerotruncus sp. G3(2012) (part 2 of 3)
Subsystem of communityA_1235835_3_modelXA_1156417_3_model (LuisSoares/MMinte), a genome-scale metabolic model of Anaerotruncus sp. G3(2012). It holds 394 reactions and 155 genes.
The model file names no subsystems; reactions are grouped by the subsystem or pathway that their identifiers have in BiGG, VMH, KEGG or MetaCyc, so a group may be only a fragment of its pathway.

reaction | equation | compartment | EC | gene rule | PMID
modelA_EX_cpd01030_e0: EX Salicin | Salicin [extracellular_0] ⇌ Salicin [compartment u] | several | - | - | -
modelB_EX_cpd01030_e0: EX Salicin | Salicin [extracellular_0] ⇌ Salicin [compartment u] | several | - | - | -
modelA_EX_cpd00129_e0: EX L Proline | L Proline [extracellular_0] ⇌ L-Proline [compartment u] | several | - | - | -
modelB_EX_cpd00129_e0: EX L Proline | L Proline [extracellular_0] ⇌ L-Proline [compartment u] | several | - | - | -
modelA_EX_cpd00971_e0: EX Na | Na [extracellular_0] ⇌ Na+ [compartment u] | several | - | - | -
modelA_EX_cpd00635_e0: EX Cbl | Cbl [extracellular_0] ⇌ Cbl [compartment u] | several | - | - | -
modelB_EX_cpd00635_e0: EX Cbl | Cbl [extracellular_0] ⇌ Cbl [compartment u] | several | - | - | -
modelA_EX_cpd00276_e0: EX GLUM | GLUM [extracellular_0] ⇌ GLUM [compartment u] | several | - | - | -
modelB_EX_cpd00276_e0: EX GLUM | GLUM [extracellular_0] ⇌ GLUM [compartment u] | several | - | - | -
modelA_EX_cpd00082_e0: EX D Fructose | D Fructose [extracellular_0] ⇌ D-Fructose [compartment u] | several | - | - | -
modelB_EX_cpd00082_e0: EX D Fructose | D Fructose [extracellular_0] ⇌ D-Fructose [compartment u] | several | - | - | -
modelA_EX_cpd00001_e0: EX H2O | H2O [extracellular_0] ⇌ H2O [compartment u] | several | - | - | -
modelA_EX_cpd00023_e0: EX L Glutamate | L Glutamate [extracellular_0] ⇌ L-Glutamate [compartment u] | several | - | - | -
modelB_EX_cpd00023_e0: EX L Glutamate | L Glutamate [extracellular_0] ⇌ L-Glutamate [compartment u] | several | - | - | -
modelA_EX_cpd00107_e0: EX L Leucine | L Leucine [extracellular_0] ⇌ L-Leucine [compartment u] | several | - | - | -
modelB_EX_cpd00107_e0: EX L Leucine | L Leucine [extracellular_0] ⇌ L-Leucine [compartment u] | several | - | - | -
modelA_EX_cpd00314_e0: EX D Mannitol | D Mannitol [extracellular_0] ⇌ D-Mannitol [compartment u] | several | - | - | -
modelB_EX_cpd00314_e0: EX D Mannitol | D Mannitol [extracellular_0] ⇌ D-Mannitol [compartment u] | several | - | - | -
modelA_EX_cpd01017_e0: EX Cys Gly | Cys Gly [extracellular_0] ⇌ Cys-Gly [compartment u] | several | - | - | -
modelB_EX_cpd01017_e0: EX Cys Gly | Cys Gly [extracellular_0] ⇌ Cys-Gly [compartment u] | several | - | - | -
modelA_EX_cpd00051_e0: EX L Arginine | L Arginine [extracellular_0] ⇌ L-Arginine [compartment u] | several | - | - | -
modelB_EX_cpd00051_e0: EX L Arginine | L Arginine [extracellular_0] ⇌ L-Arginine [compartment u] | several | - | - | -
modelA_EX_cpd10515_e0: EX Fe2 | Fe2 [extracellular_0] ⇌ Fe2+ [compartment u] | several | - | - | -
modelB_EX_cpd10515_e0: EX Fe2 | Fe2 [extracellular_0] ⇌ Fe2+ [compartment u] | several | - | - | -
modelA_EX_cpd00179_e0: EX Maltose | Maltose [extracellular_0] ⇌ Maltose [compartment u] | several | - | - | -
modelB_EX_cpd00179_e0: EX Maltose | Maltose [extracellular_0] ⇌ Maltose [compartment u] | several | - | - | -
modelA_EX_cpd11591_e0: EX Gly Met | Gly Met [extracellular_0] ⇌ Gly-Met [compartment u] | several | - | - | -
modelB_EX_cpd11591_e0: EX Gly Met | Gly Met [extracellular_0] ⇌ Gly-Met [compartment u] | several | - | - | -
modelA_EX_cpd00009_e0: EX Phosphate | Phosphate [extracellular_0] ⇌ Phosphate [compartment u] | several | - | - | -
modelA_EX_cpd00060_e0: EX L Methionine | L Methionine [extracellular_0] ⇌ L-Methionine [compartment u] | several | - | - | -
modelB_EX_cpd00060_e0: EX L Methionine | L Methionine [extracellular_0] ⇌ L-Methionine [compartment u] | several | - | - | -
modelA_EX_cpd00137_e0: EX Citrate | Citrate [extracellular_0] ⇌ Citrate [compartment u] | several | - | - | -
modelB_EX_cpd00137_e0: EX Citrate | Citrate [extracellular_0] ⇌ Citrate [compartment u] | several | - | - | -
modelA_EX_cpd00034_e0: EX Zn2 | Zn2 [extracellular_0] ⇌ Zn2+ [compartment u] | several | - | - | -
modelB_EX_cpd00034_e0: EX Zn2 | Zn2 [extracellular_0] ⇌ Zn2+ [compartment u] | several | - | - | -
modelA_EX_cpd11593_e0: EX ala L asp L | ala L asp L [extracellular_0] ⇌ ala-L-asp-L [compartment u] | several | - | - | -
modelB_EX_cpd11593_e0: EX ala L asp L | ala L asp L [extracellular_0] ⇌ ala-L-asp-L [compartment u] | several | - | - | -
modelA_EX_cpd00076_e0: EX Sucrose | Sucrose [extracellular_0] ⇌ Sucrose [compartment u] | several | - | - | -
modelB_EX_cpd00076_e0: EX Sucrose | Sucrose [extracellular_0] ⇌ Sucrose [compartment u] | several | - | - | -
modelA_EX_cpd01171_e0: EX Dulcose | Dulcose [extracellular_0] ⇌ Dulcose [compartment u] | several | - | - | -
modelB_EX_cpd01171_e0: EX Dulcose | Dulcose [extracellular_0] ⇌ Dulcose [compartment u] | several | - | - | -
modelA_EX_cpd00210_e0: EX Taurine | Taurine [extracellular_0] ⇌ Taurine [compartment u] | several | - | - | -
modelA_EX_cpd15302_c0: EX glycogenn 1 | glycogenn 1 [cytosol_0] ⇌ glycogen(n-1) [compartment u] | several | - | - | -
modelB_EX_cpd15302_c0: EX glycogenn 1 | glycogenn 1 [cytosol_0] ⇌ glycogen(n-1) [compartment u] | several | - | - | -
modelA_EX_cpd15605_e0: EX Gly Phe | Gly Phe [extracellular_0] ⇌ Gly-Phe [compartment u] | several | - | - | -
modelB_EX_cpd15605_e0: EX Gly Phe | Gly Phe [extracellular_0] ⇌ Gly-Phe [compartment u] | several | - | - | -
modelA_EX_cpd00154_e0: EX Xylose | Xylose [extracellular_0] ⇌ Xylose [compartment u] | several | - | - | -
modelB_EX_cpd00154_e0: EX Xylose | Xylose [extracellular_0] ⇌ Xylose [compartment u] | several | - | - | -
modelA_EX_cpd00637_e0: EX D Methionine | D Methionine [extracellular_0] ⇌ D-Methionine [compartment u] | several | - | - | -
modelB_EX_cpd00637_e0: EX D Methionine | D Methionine [extracellular_0] ⇌ D-Methionine [compartment u] | several | - | - | -
modelA_EX_cpd00122_e0: EX N Acetyl D glucosamine | N Acetyl D glucosamine [extracellular_0] ⇌ N-Acetyl-D-glucosamine [compartment u] | several | - | - | -
modelB_EX_cpd00122_e0: EX N Acetyl D glucosamine | N Acetyl D glucosamine [extracellular_0] ⇌ N-Acetyl-D-glucosamine [compartment u] | several | - | - | -
modelA_EX_cpd00035_e0: EX L Alanine | L Alanine [extracellular_0] ⇌ L-Alanine [compartment u] | several | - | - | -
modelB_EX_cpd00035_e0: EX L Alanine | L Alanine [extracellular_0] ⇌ L-Alanine [compartment u] | several | - | - | -
modelA_EX_cpd15603_e0: EX Gly Cys | Gly Cys [extracellular_0] ⇌ Gly-Cys [compartment u] | several | - | - | -
modelB_EX_cpd15603_e0: EX Gly Cys | Gly Cys [extracellular_0] ⇌ Gly-Cys [compartment u] | several | - | - | -
modelA_EX_cpd03696_e0: EX Ursin | Ursin [extracellular_0] ⇌ Ursin [compartment u] | several | - | - | -
modelB_EX_cpd03696_e0: EX Ursin | Ursin [extracellular_0] ⇌ Ursin [compartment u] | several | - | - | -
modelA_EX_cpd11580_e0: EX Gly Gln | Gly Gln [extracellular_0] ⇌ Gly-Gln [compartment u] | several | - | - | -
modelB_EX_cpd11580_e0: EX Gly Gln | Gly Gln [extracellular_0] ⇌ Gly-Gln [compartment u] | several | - | - | -
modelA_EX_cpd00220_e0: EX Riboflavin | Riboflavin [extracellular_0] ⇌ Riboflavin [compartment u] | several | - | - | -
modelB_EX_cpd00220_e0: EX Riboflavin | Riboflavin [extracellular_0] ⇌ Riboflavin [compartment u] | several | - | - | -
modelA_EX_cpd00224_e0: EX L Arabinose | L Arabinose [extracellular_0] ⇌ L-Arabinose [compartment u] | several | - | - | -
modelB_EX_cpd00224_e0: EX L Arabinose | L Arabinose [extracellular_0] ⇌ L-Arabinose [compartment u] | several | - | - | -
modelA_EX_cpd00588_e0: EX Sorbitol | Sorbitol [extracellular_0] ⇌ Sorbitol [compartment u] | several | - | - | -
modelB_EX_cpd00588_e0: EX Sorbitol | Sorbitol [extracellular_0] ⇌ Sorbitol [compartment u] | several | - | - | -
modelA_EX_cpd00423_e0: EX Vitamin B12r | Vitamin B12r [extracellular_0] ⇌ Vitamin B12r [compartment u] | several | - | - | -
modelB_EX_cpd00423_e0: EX Vitamin B12r | Vitamin B12r [extracellular_0] ⇌ Vitamin B12r [compartment u] | several | - | - | -
modelA_EX_cpd00117_e0: EX D Alanine | D Alanine [extracellular_0] ⇌ D-Alanine [compartment u] | several | - | - | -
modelA_EX_cpd00033_e0: EX Glycine | Glycine [extracellular_0] ⇌ Glycine [compartment u] | several | - | - | -
modelA_EX_cpd00138_e0: EX D Mannose | D Mannose [extracellular_0] ⇌ D-Mannose [compartment u] | several | - | - | -
modelB_EX_cpd00138_e0: EX D Mannose | D Mannose [extracellular_0] ⇌ D-Mannose [compartment u] | several | - | - | -
modelA_EX_cpd01242_e0: EX Thyminose | Thyminose [extracellular_0] ⇌ Thyminose [compartment u] | several | - | - | -
modelB_EX_cpd01242_e0: EX Thyminose | Thyminose [extracellular_0] ⇌ Thyminose [compartment u] | several | - | - | -
modelA_EX_cpd15606_e0: EX Gly Tyr | Gly Tyr [extracellular_0] ⇌ Gly-Tyr [compartment u] | several | - | - | -
modelB_EX_cpd15606_e0: EX Gly Tyr | Gly Tyr [extracellular_0] ⇌ Gly-Tyr [compartment u] | several | - | - | -
modelA_EX_cpd10516_e0: EX fe3 | fe3 [extracellular_0] ⇌ fe3 [compartment u] | several | - | - | -
modelB_EX_cpd10516_e0: EX fe3 | fe3 [extracellular_0] ⇌ fe3 [compartment u] | several | - | - | -
modelA_EX_cpd00149_e0: EX Co2 | Co2 [extracellular_0] ⇌ Co2+ [compartment u] | several | - | - | -
modelB_EX_cpd00149_e0: EX Co2 | Co2 [extracellular_0] ⇌ Co2+ [compartment u] | several | - | - | -
modelA_EX_cpd01914_e0: EX L Methionine S oxide | L Methionine S oxide [extracellular_0] ⇌ L-Methionine S-oxide [compartment u] | several | - | - | -
modelB_EX_cpd01914_e0: EX L Methionine S oxide | L Methionine S oxide [extracellular_0] ⇌ L-Methionine S-oxide [compartment u] | several | - | - | -
modelA_EX_cpd11583_e0: EX Ala Leu | Ala Leu [extracellular_0] ⇌ Ala-Leu [compartment u] | several | - | - | -
modelB_EX_cpd11583_e0: EX Ala Leu | Ala Leu [extracellular_0] ⇌ Ala-Leu [compartment u] | several | - | - | -
modelA_EX_cpd00209_e0: EX Nitrate | Nitrate [extracellular_0] ⇌ Nitrate [compartment u] | several | - | - | -
modelA_EX_cpd11589_e0: EX gly asp L | gly asp L [extracellular_0] ⇌ gly-asp-L [compartment u] | several | - | - | -
modelB_EX_cpd11589_e0: EX gly asp L | gly asp L [extracellular_0] ⇌ gly-asp-L [compartment u] | several | - | - | -
modelA_EX_cpd00027_e0: EX D Glucose | D Glucose [extracellular_0] ⇌ D-Glucose [compartment u] | several | - | - | -
modelB_EX_cpd00027_e0: EX D Glucose | D Glucose [extracellular_0] ⇌ D-Glucose [compartment u] | several | - | - | -
modelA_EX_cpd00794_e0: EX TRHL | TRHL [extracellular_0] ⇌ TRHL [compartment u] | several | - | - | -
modelB_EX_cpd00794_e0: EX TRHL | TRHL [extracellular_0] ⇌ TRHL [compartment u] | several | - | - | -
modelA_EX_cpd11588_e0: EX gly pro L | gly pro L [extracellular_0] ⇌ gly-pro-L [compartment u] | several | - | - | -
modelB_EX_cpd11588_e0: EX gly pro L | gly pro L [extracellular_0] ⇌ gly-pro-L [compartment u] | several | - | - | -
modelA_EX_cpd00048_e0: EX Sulfate | Sulfate [extracellular_0] ⇌ Sulfate [compartment u] | several | - | - | -
modelB_EX_cpd00048_e0: EX Sulfate | Sulfate [extracellular_0] ⇌ Sulfate [compartment u] | several | - | - | -
modelA_EX_cpd15604_e0: EX Gly Leu | Gly Leu [extracellular_0] ⇌ Gly-Leu [compartment u] | several | - | - | -
modelB_EX_cpd15604_e0: EX Gly Leu | Gly Leu [extracellular_0] ⇌ Gly-Leu [compartment u] | several | - | - | -
modelA_EX_cpd00322_e0: EX L Isoleucine | L Isoleucine [extracellular_0] ⇌ L-Isoleucine [compartment u] | several | - | - | -
modelB_EX_cpd00322_e0: EX L Isoleucine | L Isoleucine [extracellular_0] ⇌ L-Isoleucine [compartment u] | several | - | - | -
modelA_EX_cpd00007_e0: EX O2 | O2 [extracellular_0] ⇌ O2 [compartment u] | several | - | - | -
modelA_EX_cpd03424_e0: EX Vitamin B12 | Vitamin B12 [extracellular_0] ⇌ Vitamin B12 [compartment u] | several | - | - | -
modelB_EX_cpd03424_e0: EX Vitamin B12 | Vitamin B12 [extracellular_0] ⇌ Vitamin B12 [compartment u] | several | - | - | -
modelA_EX_cpd11592_e0: EX gly glu L | gly glu L [extracellular_0] ⇌ gly-glu-L [compartment u] | several | - | - | -
modelB_EX_cpd11592_e0: EX gly glu L | gly glu L [extracellular_0] ⇌ gly-glu-L [compartment u] | several | - | - | -
modelA_EX_cpd11587_e0: EX Ala Gln | Ala Gln [extracellular_0] ⇌ Ala-Gln [compartment u] | several | - | - | -
modelB_EX_cpd11587_e0: EX Ala Gln | Ala Gln [extracellular_0] ⇌ Ala-Gln [compartment u] | several | - | - | -
modelA_EX_cpd00092_e0: EX Uracil | Uracil [extracellular_0] ⇌ Uracil [compartment u] | several | - | - | -
modelB_EX_cpd00092_e0: EX Uracil | Uracil [extracellular_0] ⇌ Uracil [compartment u] | several | - | - | -
modelA_EX_cpd11590_e0: EX met L ala L | met L ala L [extracellular_0] ⇌ met-L-ala-L [compartment u] | several | - | - | -
modelB_EX_cpd11590_e0: EX met L ala L | met L ala L [extracellular_0] ⇌ met-L-ala-L [compartment u] | several | - | - | -
modelA_EX_cpd00156_e0: EX L Valine | L Valine [extracellular_0] ⇌ L-Valine [compartment u] | several | - | - | -
modelB_EX_cpd00156_e0: EX L Valine | L Valine [extracellular_0] ⇌ L-Valine [compartment u] | several | - | - | -
modelA_EX_cpd11581_e0: EX gly asn L | gly asn L [extracellular_0] ⇌ gly-asn-L [compartment u] | several | - | - | -
modelB_EX_cpd11581_e0: EX gly asn L | gly asn L [extracellular_0] ⇌ gly-asn-L [compartment u] | several | - | - | -
modelA_EX_cpd11584_e0: EX Ala His | Ala His [extracellular_0] ⇌ Ala-His [compartment u] | several | - | - | -
modelB_EX_cpd11584_e0: EX Ala His | Ala His [extracellular_0] ⇌ Ala-His [compartment u] | several | - | - | -
modelA_EX_cpd00011_e0: EX CO2 | CO2 [extracellular_0] ⇌ CO2 [compartment u] | several | - | - | -
modelA_EX_cpd11416_c0: EX Biomass | Biomass [cytosol_0] ⇌ Biomass [compartment u] | several | - | - | -
modelB_EX_cpd11416_c0: EX Biomass | Biomass [cytosol_0] ⇌ Biomass [compartment u] | several | - | - | -
modelA_EX_cpd00039_e0: EX L Lysine | L Lysine [extracellular_0] ⇌ L-Lysine [compartment u] | several | - | - | -
modelB_EX_cpd00039_e0: EX L Lysine | L Lysine [extracellular_0] ⇌ L-Lysine [compartment u] | several | - | - | -
modelA_EX_cpd00065_e0: EX L Tryptophan | L Tryptophan [extracellular_0] ⇌ L-Tryptophan [compartment u] | several | - | - | -
modelB_EX_cpd00065_e0: EX L Tryptophan | L Tryptophan [extracellular_0] ⇌ L-Tryptophan [compartment u] | several | - | - | -
modelA_EX_cpd00793_e0: EX Thiamine phosphate | Thiamine phosphate [extracellular_0] ⇌ Thiamine phosphate [compartment u] | several | - | - | -
modelB_EX_cpd00793_e0: EX Thiamine phosphate | Thiamine phosphate [extracellular_0] ⇌ Thiamine phosphate [compartment u] | several | - | - | -
modelA_EX_cpd00393_e0: EX Folate | Folate [extracellular_0] ⇌ Folate [compartment u] | several | - | - | -
modelB_EX_cpd00393_e0: EX Folate | Folate [extracellular_0] ⇌ Folate [compartment u] | several | - | - | -
modelA_EX_cpd00218_e0: EX Niacin | Niacin [extracellular_0] ⇌ Niacin [compartment u] | several | - | - | -
modelA_EX_cpd00028_e0: EX Heme | Heme [extracellular_0] ⇌ Heme [compartment u] | several | - | - | -
modelA_EX_cpd00099_e0: EX Cl | Cl [extracellular_0] ⇌ Cl- [compartment u] | several | - | - | -
modelB_EX_cpd00099_e0: EX Cl | Cl [extracellular_0] ⇌ Cl- [compartment u] | several | - | - | -
modelA_EX_cpd00644_e0: EX PAN | PAN [extracellular_0] ⇌ PAN [compartment u] | several | - | - | -
modelB_EX_cpd00644_e0: EX PAN | PAN [extracellular_0] ⇌ PAN [compartment u] | several | - | - | -
modelA_EX_cpd00063_e0: EX Ca2 | Ca2 [extracellular_0] ⇌ Ca2+ [compartment u] | several | - | - | -
modelB_EX_cpd00063_e0: EX Ca2 | Ca2 [extracellular_0] ⇌ Ca2+ [compartment u] | several | - | - | -
modelA_EX_cpd00030_e0: EX Mn2 | Mn2 [extracellular_0] ⇌ Mn2+ [compartment u] | several | - | - | -
modelB_EX_cpd00030_e0: EX Mn2 | Mn2 [extracellular_0] ⇌ Mn2+ [compartment u] | several | - | - | -
modelB_rxn05614_c0: L methionine R oxide transport via ABC system | H2O [cytosol_0] + ATP [cytosol_0] + L methionine R oxide [extracellular_0] → ADP [cytosol_0] + Phosphate [cytosol_0] + H [cytosol_0] + L methionine R oxide [cytosol_0] | several | - | ((fig|1156417.3.peg.291) or RefSeq.1156417.3.AZTB01000003.CDS.64118.64921.rev) and (fig|1156417.3.peg.292) and unknown gene | -
modelB_rxn10344_c0: Lead Pb2 ABC transporter | H2O [cytosol_0] + ATP [cytosol_0] + Pb [cytosol_0] → ADP [cytosol_0] + Phosphate [cytosol_0] + H [cytosol_0] + Pb [extracellular_0] | several | - | (fig|1156417.3.peg.728) or (fig|1156417.3.peg.1359) | -
modelB_rxn05167_c0: D xylose transport via ABC system | H2O [cytosol_0] + ATP [cytosol_0] + Xylose [extracellular_0] → ADP [cytosol_0] + Phosphate [cytosol_0] + H [cytosol_0] + Xylose [cytosol_0] | several | - | unknown gene and (fig|1156417.3.peg.1131) and unknown gene | -
modelB_rxn05505_c0: arsenobetaine transport in via proton symport | H [extracellular_0] + ARSENOBETAINE [extracellular_0] ⇌ H [cytosol_0] + ARSENOBETAINE [cytosol_0] | several | - | fig|1156417.3.peg.2275 | -
modelB_rxn05542_c0: oligopeptide transporting ATPase | H2O [cytosol_0] + ATP [cytosol_0] + L alanylglycine [extracellular_0] → ADP [cytosol_0] + Phosphate [cytosol_0] + H [cytosol_0] + L alanylglycine [cytosol_0] | several | - | ((fig|1156417.3.peg.2157) or (fig|1156417.3.peg.1498) or (fig|1156417.3.peg.1281)) or ((fig|1156417.3.peg.1283) or (fig|1156417.3.peg.2155)) or ((fig|1156417.3.peg.1282) or (fig|1156417.3.peg.2156) or (fig|1156417.3.peg.1499)) or ((fig|1156417.3.peg.1280) or (fig|1156417.3.peg.1279) or (fig|1156417.3.peg.424) or (fig|1156417.3.peg.2158)) | -
modelB_rxn05545_c0: Dipeptide transport via ABC system ala thr | H2O [cytosol_0] + ATP [cytosol_0] + ala L Thr L [extracellular_0] → ADP [cytosol_0] + Phosphate [cytosol_0] + H [cytosol_0] + ala L Thr L [cytosol_0] | several | - | ((fig|1156417.3.peg.2157) or (fig|1156417.3.peg.1498) or (fig|1156417.3.peg.1281)) or ((fig|1156417.3.peg.1283) or (fig|1156417.3.peg.2155)) or ((fig|1156417.3.peg.1282) or (fig|1156417.3.peg.2156) or (fig|1156417.3.peg.1499)) or ((fig|1156417.3.peg.1280) or (fig|1156417.3.peg.1279) or (fig|1156417.3.peg.424) or (fig|1156417.3.peg.2158)) | -
modelB_rxn05541_c0: Dipeptide transport via ABC system ala glu | H2O [cytosol_0] + ATP [cytosol_0] + ala L glu L [extracellular_0] → ADP [cytosol_0] + Phosphate [cytosol_0] + H [cytosol_0] + ala L glu L [cytosol_0] | several | - | ((fig|1156417.3.peg.2157) or (fig|1156417.3.peg.1498) or (fig|1156417.3.peg.1281)) or ((fig|1156417.3.peg.1283) or (fig|1156417.3.peg.2155)) or ((fig|1156417.3.peg.1282) or (fig|1156417.3.peg.2156) or (fig|1156417.3.peg.1499)) or ((fig|1156417.3.peg.1280) or (fig|1156417.3.peg.1279) or (fig|1156417.3.peg.424) or (fig|1156417.3.peg.2158)) | -
modelB_rxn05647_c0: salicin transport via PEP Pyr PTS | Phosphoenolpyruvate [cytosol_0] + Salicin [extracellular_0] ⇌ Pyruvate [cytosol_0] + Salicin 6P [cytosol_0] | several | - | ((fig|1156417.3.peg.1332) or (fig|1156417.3.peg.2236)) and unknown gene and (fig|1156417.3.peg.1333) and unknown genes | -
modelB_rxn05569_c0: D glucosamine transport via PEP Pyr PTS | Phosphoenolpyruvate [cytosol_0] + GLUM [extracellular_0] ⇌ Pyruvate [cytosol_0] + D Glucosamine phosphate [cytosol_0] | several | - | ((fig|1156417.3.peg.1332) or (fig|1156417.3.peg.2236)) and (fig|1156417.3.peg.1333) | -
modelB_rxn05560_c0: D fructose transport via PEP Pyr PTS | Phosphoenolpyruvate [cytosol_0] + D Fructose [extracellular_0] ⇌ Pyruvate [cytosol_0] + D fructose 1 phosphate [cytosol_0] | several | - | ((fig|1156417.3.peg.1332) or (fig|1156417.3.peg.2236)) and (fig|1156417.3.peg.1333) and ((fig|1156417.3.peg.965) or (fig|1156417.3.peg.2119) or (fig|1156417.3.peg.2120) or (fig|1156417.3.peg.967)) and ((fig|1156417.3.peg.965) or (fig|1156417.3.peg.2119) or (fig|1156417.3.peg.2120) or (fig|1156417.3.peg.967)) and ((fig|1156417.3.peg.965) or (fig|1156417.3.peg.967)) | -
modelB_rxn05617_c0: mannitol transport via PEP Pyr PTS | Phosphoenolpyruvate [cytosol_0] + D Mannitol [extracellular_0] ⇌ Pyruvate [cytosol_0] + D mannitol 1 phosphate [cytosol_0] | several | - | ((fig|1156417.3.peg.1332) or (fig|1156417.3.peg.2236)) and unknown gene and (fig|1156417.3.peg.1333) and unknown genes | -
modelB_rxn05607_c0: maltose transport via PEP Pyr PTS | Phosphoenolpyruvate [cytosol_0] + Maltose [extracellular_0] ⇌ Pyruvate [cytosol_0] + maltose 6 phosphate [cytosol_0] | several | - | ((fig|1156417.3.peg.1332) or (fig|1156417.3.peg.2236)) and (fig|1156417.3.peg.1333) and unknown genes | -
modelB_rxn05655_c0: sucrose transport via PEP Pyr PTS | Phosphoenolpyruvate [cytosol_0] + Sucrose [extracellular_0] ⇌ Pyruvate [cytosol_0] + 6 Phosphosucrose [cytosol_0] | several | - | ((fig|1156417.3.peg.1332) or (fig|1156417.3.peg.2236)) and (fig|1156417.3.peg.1333) and unknown genes | -
modelB_rxn05567_c0: Galactitol transport via PEP Pyr PTS | Phosphoenolpyruvate [cytosol_0] + Dulcose [extracellular_0] ⇌ Pyruvate [cytosol_0] + Galactitol 1 phosphate [cytosol_0] | several | - | unknown gene and ((fig|1156417.3.peg.1332) or (fig|1156417.3.peg.2236)) and (fig|1156417.3.peg.1333) and unknown genes | -
modelB_rxn05485_c0: N Acetyl D glucosamine transport via PEP Pyr PTS | Phosphoenolpyruvate [cytosol_0] + N Acetyl D glucosamine [extracellular_0] ⇌ Pyruvate [cytosol_0] + N Acetyl D glucosamine 6 phosphate [cytosol_0] | several | - | (fig|1156417.3.peg.2296) and ((fig|1156417.3.peg.1332) or (fig|1156417.3.peg.2236)) and (fig|1156417.3.peg.1333) and (fig|1156417.3.peg.2296) | -
modelB_rxn05501_c0: arbutin transport via PEP Pyr PTS | Phosphoenolpyruvate [cytosol_0] + Ursin [extracellular_0] ⇌ Pyruvate [cytosol_0] + Arbutin 6P [cytosol_0] | several | - | ((fig|1156417.3.peg.1332) or (fig|1156417.3.peg.2236)) and unknown gene and (fig|1156417.3.peg.1333) and unknown genes | -
modelB_rxn10184_c0: D sorbitol transport via PEP Pyr PTS periplasm | Phosphoenolpyruvate [cytosol_0] + Sorbitol [extracellular_0] ⇌ Pyruvate [cytosol_0] + Sorbitol 6 phosphate [cytosol_0] | several | - | ((fig|1156417.3.peg.1332) or (fig|1156417.3.peg.2236)) and (fig|1156417.3.peg.1333) and unknown genes | -
modelB_rxn05610_c0: D mannose transport via PEP Pyr PTS | Phosphoenolpyruvate [cytosol_0] + D Mannose [extracellular_0] ⇌ Pyruvate [cytosol_0] + D mannose 6 phosphate [cytosol_0] | several | - | ((fig|1156417.3.peg.1332) or (fig|1156417.3.peg.2236)) and unknown genes and (fig|1156417.3.peg.1333) and unknown gene | -
modelB_rxn05226_c0: D glucose transport via PEP Pyr PTS | D Glucose [extracellular_0] + Phosphoenolpyruvate [cytosol_0] ⇌ Pyruvate [cytosol_0] + D glucose 6 phosphate [cytosol_0] | several | - | (((fig|1156417.3.peg.2398) or (fig|1156417.3.peg.1331)) and ((fig|1156417.3.peg.2398) or (fig|1156417.3.peg.1331)) and ((fig|1156417.3.peg.2398) or (fig|1156417.3.peg.1331))) or (((fig|1156417.3.peg.2398) or (fig|1156417.3.peg.1331)) and ((fig|1156417.3.peg.1332) or (fig|1156417.3.peg.2236)) and ((fig|1156417.3.peg.2398) or (fig|1156417.3.peg.1331)) and (fig|1156417.3.peg.1333) and ((fig|1156417.3.peg.2398) or (fig|1156417.3.peg.1331))) | -
modelB_rxn02005_c0: trehalose transport via PEP Pyr PTS | Phosphoenolpyruvate [cytosol_0] + TRHL [extracellular_0] ⇌ Pyruvate [cytosol_0] + Trehalose 6 phosphate [cytosol_0] | several | - | unknown gene and ((fig|1156417.3.peg.1332) or (fig|1156417.3.peg.2236)) and (fig|1156417.3.peg.1333) and unknown gene | -
modelB_rxn05518_c0: cellobiose transport via PEP Pyr PTS | Phosphoenolpyruvate [cytosol_0] + CELB [extracellular_0] ⇌ Pyruvate [cytosol_0] + cellobiose 6 phoshate [cytosol_0] | several | - | ((fig|1156417.3.peg.690) and ((fig|1156417.3.peg.692) or (fig|1156417.3.peg.2024))) or (fig|1156417.3.peg.689) | -
modelB_rxn05516_c0: Cadmium translocating P type ATPase | H2O [cytosol_0] + ATP [cytosol_0] + Cd2 [cytosol_0] → ADP [cytosol_0] + Phosphate [cytosol_0] + H [cytosol_0] + Cd2 [extracellular_0] | several | - | (fig|1156417.3.peg.728) or (fig|1156417.3.peg.1359) | -
modelB_rxn10147_c0: ABC 5 RXNcp | H2O [cytosol_0] + ATP [cytosol_0] + Cbl [extracellular_0] → ADP [cytosol_0] + Phosphate [cytosol_0] + H [cytosol_0] + Cbl [cytosol_0] | several | - | unknown gene and ((fig|1156417.3.peg.1468) or (fig|1156417.3.peg.1763)) and ((fig|1156417.3.peg.1764) or (fig|1156417.3.peg.1469) or (fig|1156417.3.peg.698)) and ((fig|1156417.3.peg.1470) or (fig|1156417.3.peg.1765)) | -
modelB_rxn05319_c0: TRANS RXNBWI 115401cemaizeexpOH | H2O [cytosol_0] → H2O [extracellular_0] | several | - | unknown gene | -
modelB_rxn05298_c0: Naglutamate symport | L Glutamate [extracellular_0] + Na [extracellular_0] ⇌ L Glutamate [cytosol_0] + Na [cytosol_0] | several | - | (fig|1156417.3.peg.1268) or (fig|1156417.3.peg.1133) or (fig|1156417.3.peg.1778) | -
modelB_rxn05297_c0: TRANS RXNBWI 115637cemaizeexpGLT | L Glutamate [extracellular_0] + H [extracellular_0] ⇌ L Glutamate [cytosol_0] + H [cytosol_0] | several | - | (fig|1156417.3.peg.1268) or (fig|1156417.3.peg.1133) or (fig|1156417.3.peg.1778) | -
modelB_rxn05209_c0: TRANS RXNBWI 115525cemaizeexpNA | H [cytosol_0] + Na [extracellular_0] ⇌ H [extracellular_0] + Na [cytosol_0] | several | - | ((fig|1156417.3.peg.1787) or RefSeq.1156417.3.AZTB01000048.CDS.12457.13992.fwd or (fig|1156417.3.peg.1891)) or (unknown gene and ((fig|1156417.3.peg.1787) or RefSeq.1156417.3.AZTB01000048.CDS.12457.13992.fwd or (fig|1156417.3.peg.1891))) | -
modelB_rxn05313_c0: phosphate transport inout via three Na symporter | Phosphate [extracellular_0] + 3 Na [extracellular_0] ⇌ Phosphate [cytosol_0] + 3 Na [cytosol_0] | several | - | RefSeq.1156417.3.AZTB01000031.CDS.26555.28159.rev or (fig|1156417.3.peg.1854) or (fig|1156417.3.peg.1403) | -
modelB_rxn05526_c0: chromate transport out via proton antiport | H [extracellular_0] + chromate [cytosol_0] ⇌ H [cytosol_0] + chromate [extracellular_0] | several | - | (fig|1156417.3.peg.1893) or (fig|1156417.3.peg.1894) | -
modelB_rxn05539_c0: oligopeptide transporting ATPase | H2O [cytosol_0] + ATP [cytosol_0] + Cys Gly [extracellular_0] → ADP [cytosol_0] + Phosphate [cytosol_0] + H [cytosol_0] + Cys Gly [cytosol_0] | several | - | ((fig|1156417.3.peg.2157) or (fig|1156417.3.peg.1498) or (fig|1156417.3.peg.1281)) or ((fig|1156417.3.peg.1283) or (fig|1156417.3.peg.2155)) or ((fig|1156417.3.peg.1282) or (fig|1156417.3.peg.2156) or (fig|1156417.3.peg.1499)) or ((fig|1156417.3.peg.1280) or (fig|1156417.3.peg.1279) or (fig|1156417.3.peg.424) or (fig|1156417.3.peg.2158)) | -
modelB_rxn10131_c0: arginineornithine antiporter periplasm | L Arginine [extracellular_0] + Ornithine [cytosol_0] ⇌ L Arginine [cytosol_0] + Ornithine [extracellular_0] | several | - | fig|1156417.3.peg.283 | -
modelB_rxn05555_c0: iron II transport via ABC system | H2O [cytosol_0] + ATP [cytosol_0] + Fe2 [extracellular_0] → ADP [cytosol_0] + Phosphate [cytosol_0] + H [cytosol_0] + Fe2 [cytosol_0] | several | - | (fig|1156417.3.peg.2292) or (fig|1156417.3.peg.1138) or (fig|1156417.3.peg.1139) or (fig|1156417.3.peg.2293) or (fig|1156417.3.peg.704) | -
modelB_rxn05535_c0: oligopeptide transporting ATPase | H2O [cytosol_0] + ATP [cytosol_0] + Gly Met [extracellular_0] → ADP [cytosol_0] + Phosphate [cytosol_0] + H [cytosol_0] + Gly Met [cytosol_0] | several | - | ((fig|1156417.3.peg.2157) or (fig|1156417.3.peg.1498) or (fig|1156417.3.peg.1281)) or ((fig|1156417.3.peg.1283) or (fig|1156417.3.peg.2155)) or ((fig|1156417.3.peg.1282) or (fig|1156417.3.peg.2156) or (fig|1156417.3.peg.1499)) or ((fig|1156417.3.peg.1280) or (fig|1156417.3.peg.1279) or (fig|1156417.3.peg.424) or (fig|1156417.3.peg.2158)) | -